Phenylalanine, tyrosine and tryptophan biosynthesis in Treponema succinifaciens (metagenomic species pangenome msp_0905c)
Subsystem of Gut microbiome atlas model msp_0905c, a genome-scale metabolic model of Treponema succinifaciens (metagenomic species pangenome msp_0905c). It holds 12 reactions.
The model file names no subsystems; reactions are grouped by the subsystem or pathway that their identifiers have in BiGG, VMH, KEGG or MetaCyc, so a group may be only a fragment of its pathway.

- L-Serine + indol -> H2O + L-Tryptophan in the cytosol. L-Serine hydro-lyase (adding indoleglycerol-phosphate) (EC 4.2.1.20), no gene assigned.
- Oxaloacetate + Pretyrosine <-> L-Aspartate + Prephenate in the cytosol. L-Aspartate:2-oxoglutarate aminotransferase (EC 2.6.1.57, 2.6.1.78), no gene assigned.
- NAD + Prephenate -> NADH + CO2 + p-hydroxyphenylpyruvate in the cytosol. Prephenate:NAD+ oxidoreductase(decarboxylating) (EC 1.3.1.12, 1.3.1.43, 1.3.1.52), no gene assigned.
- H2O + Phosphoenolpyruvate + D-Erythrose4-phosphate -> Phosphate + H+ + DAHP in the cytosol. Phosphoenolpyruvate:D-erythrose-4-phosphate (EC 2.5.1.54, 4.1.2.15), no gene assigned.
- DAHP -> Phosphate + H+ + 5-Dehydroquinate in the cytosol. 2-Dehydro-3-deoxy-D-arabino-heptonate 7-phosphate phosphate-lyase (EC 4.2.3.4, 4.6.1.3), no gene assigned.
- 5-Dehydroquinate -> H2O + 3-Dehydroshikimate in the cytosol. 3-Dehydroquinate hydro-lyase (EC 4.2.1.10), no gene assigned.
- NADP + Shikimate <-> NADPH + H+ + 3-Dehydroshikimate in the cytosol. Shikimate:NADP+ 5-oxidoreductase (EC 1.1.1.25, 1.1.1.282), no gene assigned.
- Glyceraldehyde3-phosphate + indol -> Indoleglycerol phosphate in the cytosol. (1S,2R)-1-C-(indol-3-yl)glycerol 3-phosphate (EC 4.1.2.8, 4.2.1.20), no gene assigned.
- ATP + Shikimate -> ADP + 3-phosphoshikimate in the cytosol. ATP:shikimate 3-phosphotransferase (EC 2.7.1.71), no gene assigned.
- Phosphoenolpyruvate + 3-phosphoshikimate <-> Phosphate + H+ + 5-O--1-Carboxyvinyl-3-phosphoshikimate in the cytosol. Phosphoenolpyruvate:3-phosphoshikimate (EC 2.5.1.19), no gene assigned.
- 5-O--1-Carboxyvinyl-3-phosphoshikimate -> Phosphate + H+ + Chorismate in the cytosol. 5-O-(1-Carboxyvinyl)-3-phosphoshikimate phosphate-lyase (EC 4.2.3.5), no gene assigned.
- Chorismate -> Prephenate in the cytosol. Chorismate pyruvatemutase (EC 5.4.99.5), no gene assigned.